Methionine Biosynthesis in Lacticaseibacillus rhamnosus GG
Subsystem of Lactobacillus_rhamnosus_GG_SEED_model (chan-csu/modelEcnLggExoMetabolomes), a genome-scale metabolic model of Lacticaseibacillus rhamnosus GG. It holds 4 reactions and 3 genes.

reaction | equation | compartment | EC | gene rule | PMID
Succinyl-CoA:L-homoserine O-succinyltransferase | L-Homoserine + Succinyl-CoA -> CoA + O-Succinyl-L-homoserine | cytosol | 2.3.1.46 | LGG_RS02685 | -
5-Methyltetrahydropteroyltri-L-glutamate:L-homocysteine | Homocysteine + 5-Methyltetrahydropteroyltri-L-glutamate <-> L-Methionine + Tetrahydropteroyltri-L-glutamate | cytosol | 2.1.1.14 | LGG_RS02825 | -
Methyltransferase | H+ + S-Adenosyl-homocysteine + 5-Methyltetrahydropteroyltri-L-glutamate <-> S-Adenosyl-L-methionine + Tetrahydropteroyltri-L-glutamate | cytosol | 2.1.1.- | LGG_RS02825 | -
ATP:L-methione S-adenosyltransferase | H2O + ATP + L-Methionine -> S-Adenosyl-L-methionine + Phosphate + PPi + H+ | cytosol | 2.5.1.6 | LGG_RS04055 | -

Genes: LGG_RS04055, LGG_RS02685, LGG_RS02825